agita_genomic (mishakula-group/Dechloromonas_agitata_GSM): Valine, leucine and isoleucine degradation;Valine, leucine and isoleucine biosynthesis
Organism: an organism or community that the file does not name
3 reactions and 2 genes.
The model file names no subsystems; reactions are grouped by the subsystem or pathway that their identifiers have in BiGG, VMH, KEGG or MetaCyc, so a group may be only a fragment of its pathway.

- 2-Oxoglutarate0 [agitata_c] + L-Leucine0 [agitata_c] + 0.01 agitata_BCTA_glu_h_agitata_c upper bound [fraction_reaction] <=> 4MOP0 [agitata_c] + L-Glutamate0 [agitata_c] + 0.01 agitata_BCTA_glu_h_agitata_c lower bound [fraction_reaction]. L-Leucine:2-oxoglutarate aminotransferase (EC 2.6.1.42), encoded by agitata_NZ_KI912532_1_1054905_1054018 or agitata_NZ_KI912532_1_3609769_3610662. KEGG R01090; MetaNetX MNXR96229.
- 2-Oxoglutarate0 [agitata_c] + L-Valine0 [agitata_c] + 0.01 agitata_BCTA_val_h_agitata_c upper bound [fraction_reaction] <=> 3-Methyl-2-oxobutanoate0 [agitata_c] + L-Glutamate0 [agitata_c] + 0.01 agitata_BCTA_val_h_agitata_c lower bound [fraction_reaction]. L-Valine:2-oxoglutarate aminotransferase (EC 2.6.1.42), encoded by agitata_NZ_KI912532_1_1054905_1054018 or agitata_NZ_KI912532_1_3609769_3610662. KEGG R01214; MetaNetX MNXR96230.
- 2-Oxoglutarate0 [agitata_c] + L-Isoleucine0 [agitata_c] + 0.01 agitata_BCTA_agitata_c upper bound [fraction_reaction] <=> 3MOP0 [agitata_c] + L-Glutamate0 [agitata_c] + 0.01 agitata_BCTA_agitata_c lower bound [fraction_reaction]. L-Isoleucine:2-oxoglutarate aminotransferase (EC 2.6.1.42), encoded by agitata_NZ_KI912532_1_1054905_1054018 or agitata_NZ_KI912532_1_3609769_3610662. KEGG R02199; MetaNetX MNXR96228.

Genes: agitata_NZ_KI912532_1_1054905_1054018, agitata_NZ_KI912532_1_3609769_3610662